Cardiolipin Biosynthesis CL(16:0/22:6(4Z,7Z,10Z,13Z,16Z,19Z)/18:1(11Z)/18:1(9Z)) (SMP0027460, PW028337)

Organism: Homo sapiens
Category: Metabolic

Summary:
Cardiolipin (CL) is an important component of the inner mitochondrial membrane where it constitutes about 20% of the total lipid composition. It is essential for the optimal function of numerous enzymes that are involved in mitochondrial energy metabolism. (Wikipedia) Cardiolipin biosynthesis occurs mainly in the mitochondria, but there also exists an alternative synthesis route for CDP-diacylglycerol that takes place in the endoplasmic reticulum. This second route may supplement this pathway. All membrane-localized enzymes are coloured dark green in the image. First, dihydroxyacetone phosphate (or glycerone phosphate) from glycolysis is used by the cytosolic enzyme glycerol-3-phosphate dehydrogenase [NAD(+)] to synthesize sn-glycerol 3-phosphate. Second, the mitochondrial outer membrane enzyme glycerol-3-phosphate acyltransferase esterifies an acyl-group to the sn-1 position of sn-glycerol 3-phosphate to form 1-acyl-sn-glycerol 3-phosphate (lysophosphatidic acid or LPA). Third, the enzyme 1-acyl-sn-glycerol-3-phosphate acyltransferase converts LPA into phosphatidic acid (PA or 1,2-diacyl-sn-glycerol 3-phosphate) by esterifying an acyl-group to the sn-2 position of the glycerol backbone. PA is then transferred to the inner mitochondrial membrane to continue cardiolipin synthesis. Fourth, magnesium-dependent phosphatidate cytidylyltransferase catalyzes the conversion of PA into CDP-diacylglycerol. Fifth, CDP-diacylglycerol--glycerol-3-phosphate 3-phosphatidyltransferase synthesizes phosphatidylglycerophosphate (PGP). Sixth, phosphatidylglycerophosphatase and protein-tyrosine phosphatase dephosphorylates PGP to form phosphatidylglycerol (PG). Last, cardiolipin synthase catalyzes the synthesis of cardiolipin by transferring a phosphatidyl group from a second CDP-diacylglycerol to PG. It requires a divalent metal cation cofactor.

Reactions:
1. NADH + Dihydroxyacetone phosphate + Hydrogen Ion => NAD + Glycerol 3-phosphate; catalyst: Glycerol-3-phosphate dehydrogenase [NAD(+)], cytoplasmic (GPD1)
2. Palmityl-CoA + Glycerol 3-phosphate => Coenzyme A + LPA(16:0/0:0); catalyst: Glycerol-3-phosphate acyltransferase 1, mitochondrial (GPAM)
3. Docosahexaenoyl-CoA + LPA(16:0/0:0) => Coenzyme A + PA(16:0/22:6(4Z,7Z,10Z,13Z,16Z,19Z)); catalyst: 1-acyl-sn-glycerol-3-phosphate acyltransferase epsilon (AGPAT5)
4. Cytidine triphosphate + PA(16:0/22:6(4Z,7Z,10Z,13Z,16Z,19Z)) => CDP-DG(16:0/22:6(4Z,7Z,10Z,13Z,16Z,19Z)) + Pyrophosphate; catalyst: Phosphatidate cytidylyltransferase 2 (CDS2); EC 2.7.7.41
5. CDP-DG(16:0/22:6(4Z,7Z,10Z,13Z,16Z,19Z)) + Glycerol 3-phosphate => Cytidine monophosphate + PGP(16:0/22:6(4Z,7Z,10Z,13Z,16Z,19Z)); catalyst: CDP-diacylglycerol--glycerol-3-phosphate 3-phosphatidyltransferase, mitochondrial (PGS1); EC 2.7.8.5
6. Water + PGP(16:0/22:6(4Z,7Z,10Z,13Z,16Z,19Z)) => PG(16:0/22:6(4Z,7Z,10Z,13Z,16Z,19Z)) + Phosphate; catalyst: Phosphatidylglycerophosphatase and protein-tyrosine phosphatase 1 (PTPMT1)
7. CDP-DG(18:1(11Z)/18:1(9Z)) + PG(16:0/22:6(4Z,7Z,10Z,13Z,16Z,19Z)) => Cytidine monophosphate + CL(16:0/22:6(4Z,7Z,10Z,13Z,16Z,19Z)/18:1(11Z)/18:1(9Z)); catalyst: Cardiolipin synthase (CRLS1)

Linked pathways:
Glycolysis via Dihydroxyacetone phosphate

Proteins:
Phosphatidate cytidylyltransferase 2 (CDS2, O95674); Cardiolipin synthase (CRLS1, Q9UJA2); CDP-diacylglycerol--glycerol-3-phosphate 3-phosphatidyltransferase, mitochondrial (PGS1, Q32NB8); Glycerol-3-phosphate acyltransferase 1, mitochondrial (GPAM, Q9HCL2); Glycerol-3-phosphate dehydrogenase [NAD(+)], cytoplasmic (GPD1, P21695); Phosphatidylglycerophosphatase and protein-tyrosine phosphatase 1 (PTPMT1, Q8WUK0); 1-acyl-sn-glycerol-3-phosphate acyltransferase epsilon (AGPAT5, Q9NUQ2)

Metabolites:
CDP-DG(16:0/22:6(4Z,7Z,10Z,13Z,16Z,19Z)); CDP-DG(18:1(11Z)/18:1(9Z)); CL(16:0/22:6(4Z,7Z,10Z,13Z,16Z,19Z)/18:1(11Z)/18:1(9Z)); Coenzyme A; Cytidine monophosphate; Cytidine triphosphate; Dihydroxyacetone phosphate; Docosahexaenoyl-CoA; Glycerol 3-phosphate; Hydrogen Ion; LPA(16:0/0:0); NAD; NADH; PA(16:0/22:6(4Z,7Z,10Z,13Z,16Z,19Z)); PG(16:0/22:6(4Z,7Z,10Z,13Z,16Z,19Z)); PGP(16:0/22:6(4Z,7Z,10Z,13Z,16Z,19Z)); Palmityl-CoA; Phosphate; Pyrophosphate; Water

References:
PMID 16678169, PMID 21173190, PMID 22409430, PMID 18238778, PMID 16460752, PMID 24549054, PMID 7772607, PMID 14702039, PMID 17974005